One subsystem of AGORA2 Staphylococcus epidermidis NIHLM067, a genome-scale metabolic model of Staphylococcus epidermidis NIHLM067, version 2.01: 6 reactions and 10 genes.

1. 6-phospho-beta-galactosidase, EC 3.2.1.85
   H2O + Lactose 6-phosphate ⇌ 6-Phospho-D-galactose + beta D-glucose  (cytosol)
   Genes: lacG or HMPREF9991_RS02630
   MetaNetX MNXR59466

2. galactose-6-phosphate isomerase, EC 5.3.1.26
   6-Phospho-D-galactose ⇌ D-Tagatose 6-phosphate  (cytosol)
   Genes: HMPREF9991_RS02655 or HMPREF9991_RS02650
   MetaNetX MNXR55526

3. 2-dehydro-3-deoxy-6-phosphogalactonate aldolase, EC 4.1.2.21
   2-Dehydro-3-deoxy-D-galactonate 6-phosphate ⇌ Glyceraldehyde 3-phosphate + Pyruvate  (cytosol)
   Genes: HMPREF9991_RS01140 or folB
   MetaNetX MNXR55208

4. Tagatose-bisphosphate aldolase, EC 4.1.2.40
   D-Tagatose 1,6-biphosphate ⇌ Dihydroxyacetone phosphate + Glyceraldehyde 3-phosphate  (cytosol)
   Genes: HMPREF9991_RS02640
   MetaNetX MNXR51075

5. UTP-Glucose-1-Phosphate Uridylyltransferase, EC 2.7.7.9
   D-Glucose 1-phosphate + H+ + UTP ⇌ Diphosphate + UDPglucose  (cytosol)
   Genes: WP_001831553.1 or HMPREF9991_RS05120
   MetaNetX MNXR69105

6. UDPglucose 4-Epimerase, EC 5.1.3.2
   UDPglucose ⇌ UDP-D-galactose(2-)  (cytosol)
   Genes: EQW00_RS11050
   KEGG R00291; MetaNetX MNXR105057

Genes: lacG, HMPREF9991_RS02630, HMPREF9991_RS01140, folB, HMPREF9991_RS02655, HMPREF9991_RS02650, WP_001831553.1, HMPREF9991_RS05120, HMPREF9991_RS02640, EQW00_RS11050

Subsystem: Galactose metabolism